Protein processing in endoplasmic reticulum - Methylophilus sp. DW102
KEGG pathway medz04141
Organism: Methylophilus sp. DW102 (Prokaryotes > Bacteria > Betaproteobacteria > Methylophilus)
Genes are placed on KEGG's reference pathway by orthology. The organism may not use every step.
Only part of this genome's gene assignments is listed here.
Class: Genetic Information Processing > Folding, sorting and degradation

## Genes
htpG (MTDW_06720): molecular chaperone HtpG [K04079]
